# Lipoic acid metabolism - Chlamydia trachomatis A/7249
KEGG pathway ctrz00785
Organism: Chlamydia trachomatis A/7249 (Prokaryotes > Bacteria > Chlamydiota > Chlamydia)
Derived from the reference map by orthology, which does not show that the pathway is active here.
Class: Metabolism > Metabolism of cofactors and vitamins

[Pyruvate oxidation, pyruvate => acetyl-CoA (module M00307, complete in this genome)]
1) Pyruvate + Thiamin diphosphate => 2-(alpha-Hydroxyethyl)thiamine diphosphate. Pyruvate + Thiamin diphosphate <=> 2-(alpha-Hydroxyethyl)thiamine diphosphate + CO2 (R00014, EC 1.2.4.1). Catalysed by pyruvate dehydrogenase E1 component subunit alpha: A7249_00261; pyruvate dehydrogenase E1 component subunit beta: A7249_00262.
2) 2-(alpha-Hydroxyethyl)thiamine diphosphate + Enzyme N6-(lipoyl)lysine <=> [Dihydrolipoyllysine-residue acetyltransferase] S-acetyldihydrolipoyllysine + Thiamin diphosphate (R03270, EC 1.2.4.1). Catalysed by pyruvate dehydrogenase E1 component subunit alpha: A7249_00261; pyruvate dehydrogenase E1 component subunit beta: A7249_00262.
3) [Dihydrolipoyllysine-residue acetyltransferase] S-acetyldihydrolipoyllysine => Acetyl-CoA + Enzyme N6-(dihydrolipoyl)lysine. Acetyl-CoA + Enzyme N6-(dihydrolipoyl)lysine <=> CoA + [Dihydrolipoyllysine-residue acetyltransferase] S-acetyldihydrolipoyllysine (R02569, EC 2.3.1.12). Catalysed by pyruvate dehydrogenase E2 component (dihydrolipoyllysine-residue acetyltransferase): A7249_00263.
- Alternative to steps 1-3: Pyruvate => Acetyl-CoA. Pyruvate + CoA + NAD+ <=> Acetyl-CoA + CO2 + NADH + H+ (R00209, EC 1.2.1.104). Catalysed by pyruvate dehydrogenase E1 component subunit alpha: A7249_00261; pyruvate dehydrogenase E1 component subunit beta: A7249_00262; dihydrolipoyl dehydrogenase: A7249_00597; pyruvate dehydrogenase E2 component (dihydrolipoyllysine-residue acetyltransferase): A7249_00263.
4) Enzyme N6-(dihydrolipoyl)lysine <=> Enzyme N6-(lipoyl)lysine. Enzyme N6-(dihydrolipoyl)lysine + NAD+ <=> Enzyme N6-(lipoyl)lysine + NADH + H+ (R07618, EC 1.8.1.4). Catalysed by dihydrolipoyl dehydrogenase: A7249_00597.

[Lipoic acid biosynthesis, plants and bacteria, octanoyl-ACP => dihydrolipoyl-E2/H (module M00881, partly present)]
1) Octanoyl-[acp] => [Lipoyl-carrier protein E2]-N6-octanoyl-L-lysine. Reaction R12427. No gene is listed for this step.
2) [Lipoyl-carrier protein E2]-N6-octanoyl-L-lysine => Enzyme N6-(dihydrolipoyl)lysine. [Lipoyl-carrier protein E2]-N6-octanoyl-L-lysine + [Fe-S] cluster scaffold protein carrying a [4Fe-4S]2+ cluster + 2 S-Adenosyl-L-methionine + 2 Reduced [2Fe-2S] ferredoxin + 8 H+ <=> Enzyme N6-(dihydrolipoyl)lysine + [Fe-S] cluster scaffold protein + 2 Hydrogen sulfide + 4 Fe2+ + 2 L-Methionine + 2 5'-Deoxyadenosine + 2 Oxidized [2Fe-2S] ferredoxin (R12423, EC 2.8.1.8). Catalysed by lipoyl synthase: A7249_00598.
3) From the substrate of step 1: Octanoyl-[acp] => [Glycine cleavage system H]-N6-octanoyl-L-lysine. Reaction R12428. No gene is listed for this step.
4) [Glycine cleavage system H]-N6-octanoyl-L-lysine => Dihydrolipoylprotein. [Glycine cleavage system H]-N6-octanoyl-L-lysine + [Fe-S] cluster scaffold protein carrying a [4Fe-4S]2+ cluster + 2 S-Adenosyl-L-methionine + 2 Reduced [2Fe-2S] ferredoxin + 8 H+ <=> Dihydrolipoylprotein + [Fe-S] cluster scaffold protein + 2 Hydrogen sulfide + 4 Fe2+ + 2 L-Methionine + 2 5'-Deoxyadenosine + 2 Oxidized [2Fe-2S] ferredoxin (R12424, EC 2.8.1.8). Catalysed by lipoyl synthase: A7249_00598.

[Further reactions]
- Dihydrolipoylprotein <=> Lipoylprotein. Dihydrolipoylprotein + NAD+ <=> Lipoylprotein + NADH + H+ (R03815, EC 1.8.1.4). Catalysed by dihydrolipoyl dehydrogenase: A7249_00597.
- 2-Oxoglutarate + Thiamin diphosphate => 3-Carboxy-1-hydroxypropyl-ThPP. 2-Oxoglutarate + Thiamin diphosphate <=> 3-Carboxy-1-hydroxypropyl-ThPP + CO2 (R00621, EC 1.2.4.2). Catalysed by 2-oxoglutarate dehydrogenase E1 component: A7249_00056.
- 3-Carboxy-1-hydroxypropyl-ThPP + Enzyme N6-(lipoyl)lysine <=> [Dihydrolipoyllysine-residue succinyltransferase] S-succinyldihydrolipoyllysine + Thiamin diphosphate (R03316, EC 1.2.4.2). Catalysed by 2-oxoglutarate dehydrogenase E1 component: A7249_00056.
- Links Thiamin diphosphate + 3-Methyl-2-oxobutanoic acid and 2-Methyl-1-hydroxypropyl-ThPP. 3-Methyl-2-oxobutanoic acid + Thiamin diphosphate <=> 2-Methyl-1-hydroxypropyl-ThPP + CO2 (R07599, EC 1.2.4.4). Catalysed by 2-oxoisovalerate dehydrogenase E1 component: A7249_00362.
- Links 2-Methyl-1-hydroxypropyl-ThPP + Enzyme N6-(lipoyl)lysine and Thiamin diphosphate + [Dihydrolipoyllysine-residue (2-methylpropanoyl)transferase] S-(2-methylpropanoyl)dihydrolipoyllysine. 2-Methyl-1-hydroxypropyl-ThPP + Enzyme N6-(lipoyl)lysine <=> [Dihydrolipoyllysine-residue (2-methylpropanoyl)transferase] S-(2-methylpropanoyl)dihydrolipoyllysine + Thiamin diphosphate (R07600, EC 1.2.4.4). Catalysed by 2-oxoisovalerate dehydrogenase E1 component: A7249_00362.
- Links Thiamin diphosphate + 4-Methyl-2-oxopentanoate and 3-Methyl-1-hydroxybutyl-ThPP. 4-Methyl-2-oxopentanoate + Thiamin diphosphate <=> 3-Methyl-1-hydroxybutyl-ThPP + CO2 (R07601, EC 1.2.4.4). Catalysed by 2-oxoisovalerate dehydrogenase E1 component: A7249_00362.
- Links 3-Methyl-1-hydroxybutyl-ThPP + Enzyme N6-(lipoyl)lysine and Thiamin diphosphate + [Dihydrolipoyllysine-residue (2-methylpropanoyl)transferase] S-(3-methylbutanoyl)dihydrolipoyllysine. 3-Methyl-1-hydroxybutyl-ThPP + Enzyme N6-(lipoyl)lysine <=> [Dihydrolipoyllysine-residue (2-methylpropanoyl)transferase] S-(3-methylbutanoyl)dihydrolipoyllysine + Thiamin diphosphate (R07602, EC 1.2.4.4). Catalysed by 2-oxoisovalerate dehydrogenase E1 component: A7249_00362.
- Links Thiamin diphosphate + (S)-3-Methyl-2-oxopentanoic acid and 2-Methyl-1-hydroxybutyl-ThPP. (S)-3-Methyl-2-oxopentanoic acid + Thiamin diphosphate <=> 2-Methyl-1-hydroxybutyl-ThPP + CO2 (R07603, EC 1.2.4.4). Catalysed by 2-oxoisovalerate dehydrogenase E1 component: A7249_00362.
- Links 2-Methyl-1-hydroxybutyl-ThPP + Enzyme N6-(lipoyl)lysine and Thiamin diphosphate + [Dihydrolipoyllysine-residue (2-methylpropanoyl)transferase] S-(2-methylbutanoyl)dihydrolipoyllysine. 2-Methyl-1-hydroxybutyl-ThPP + Enzyme N6-(lipoyl)lysine <=> [Dihydrolipoyllysine-residue (2-methylpropanoyl)transferase] S-(2-methylbutanoyl)dihydrolipoyllysine + Thiamin diphosphate (R07604, EC 1.2.4.4). Catalysed by 2-oxoisovalerate dehydrogenase E1 component: A7249_00362.
- [Dihydrolipoyllysine-residue succinyltransferase] S-glutaryldihydrolipoyllysine => Enzyme N6-(dihydrolipoyl)lysine + Glutaryl-CoA. Glutaryl-CoA + Enzyme N6-(dihydrolipoyl)lysine <=> CoA + [Dihydrolipoyllysine-residue succinyltransferase] S-glutaryldihydrolipoyllysine (R02571, EC 2.3.1.61). Catalysed by 2-oxoglutarate dehydrogenase E2 component (dihydrolipoamide succinyltransferase): A7249_00427, A7249_00057.
- [Dihydrolipoyllysine-residue succinyltransferase] S-succinyldihydrolipoyllysine => Succinyl-CoA + Enzyme N6-(dihydrolipoyl)lysine. Succinyl-CoA + Enzyme N6-(dihydrolipoyl)lysine <=> CoA + [Dihydrolipoyllysine-residue succinyltransferase] S-succinyldihydrolipoyllysine (R02570, EC 2.3.1.61). Catalysed by 2-oxoglutarate dehydrogenase E2 component (dihydrolipoamide succinyltransferase): A7249_00427, A7249_00057.
- (R)-Lipoate => Lipoyl-AMP. ATP + (R)-Lipoate <=> Diphosphate + Lipoyl-AMP (R07770, EC 6.3.1.20). Catalysed by lipoate---protein ligase: A7249_00301, A7249_00537.
- Octanoic acid => [Lipoyl-carrier protein E2]-N6-octanoyl-L-lysine. ATP + Octanoic acid + Lipoyl-carrier protein E2 <=> [Lipoyl-carrier protein E2]-N6-octanoyl-L-lysine + AMP + Diphosphate (R12429, EC 6.3.1.20). Catalysed by lipoate---protein ligase: A7249_00301, A7249_00537.
- (R)-Lipoate => Lipoylprotein. ATP + (R)-Lipoate + Glycine cleavage system H <=> Lipoylprotein + AMP + Diphosphate (R12433, EC 6.3.1.20). Catalysed by lipoate---protein ligase: A7249_00301, A7249_00537.
- Dihydrolipoate => Dihydrolipoyl-AMP. ATP + Dihydrolipoate <=> Dihydrolipoyl-AMP + Diphosphate (R12434). Catalysed by lipoate---protein ligase: A7249_00301, A7249_00537.
- (R)-Lipoate => Enzyme N6-(lipoyl)lysine. ATP + (R)-Lipoate + Lipoyl-carrier protein E2 <=> Enzyme N6-(lipoyl)lysine + AMP + Diphosphate (R12449, EC 6.3.1.20). Catalysed by lipoate---protein ligase: A7249_00301, A7249_00537.

[Other genes on the map]
- A7249_00298: glycine cleavage system protein H [K02437]

[Modules complete in this genome]
- Pyruvate oxidation, pyruvate => acetyl-CoA (M00307)
